Cardiolipin Biosynthesis CL(i-13:0/i-22:0/a-21:0/i-19:0)[rac] (SMP0491190)

Organism: Homo sapiens
Category: Metabolite Pathway / Metabolic

Summary
Cardiolipin (CL) is an important component of the inner mitochondrial membrane where it constitutes about 20% of the total lipid composition. It is essential for the optimal function of numerous enzymes that are involved in mitochondrial energy metabolism (Wikipedia). Cardiolipin biosynthesis occurs mainly in the mitochondria, but there also exists an alternative synthesis route for CDP-diacylglycerol that takes place in the endoplasmic reticulum. This second route may supplement this pathway. All membrane-localized enzymes are coloured dark green in the image. First, dihydroxyacetone phosphate (or glycerone phosphate) from glycolysis is used by the cytosolic enzyme glycerol-3-phosphate dehydrogenase [NAD(+)] to synthesize sn-glycerol 3-phosphate. Second, the mitochondrial outer membrane enzyme glycerol-3-phosphate acyltransferase esterifies an acyl-group to the sn-1 position of sn-glycerol 3-phosphate to form 1-acyl-sn-glycerol 3-phosphate (lysophosphatidic acid or LPA). Third, the enzyme 1-acyl-sn-glycerol-3-phosphate acyltransferase converts LPA into phosphatidic acid (PA or 1,2-diacyl-sn-glycerol 3-phosphate) by esterifying an acyl-group to the sn-2 position of the glycerol backbone. PA is then transferred to the inner mitochondrial membrane to continue cardiolipin synthesis. Fourth, magnesium-dependent phosphatidate cytidylyltransferase catalyzes the conversion of PA into CDP-diacylglycerol. Fifth, CDP-diacylglycerol--glycerol-3-phosphate 3-phosphatidyltransferase synthesizes phosphatidylglycerophosphate (PGP). Sixth, phosphatidylglycerophosphatase and protein-tyrosine phosphatase dephosphorylates PGP to form phosphatidylglycerol (PG). Last, cardiolipin synthase catalyzes the synthesis of cardiolipin by transferring a phosphatidyl group from a second CDP-diacylglycerol to PG. It requires a divalent metal cation cofactor.

Reactions among these elements
1. Dihydroxyacetone phosphate + NADH => Glycerol 3-phosphate + NAD; enzyme: Glycerol-3-phosphate dehydrogenase [NAD(+)], cytoplasmic (GPD1)
2. Isotridecanoyl-CoA + Glycerol 3-phosphate => Coenzyme A + LysoPA(i-13:0/0:0); enzyme: Glycerol-3-phosphate acyltransferase (GPAM)
3. LysoPA(i-13:0/0:0) + Isodocosanoyl-CoA => PA(i-13:0/i-22:0) + Coenzyme A; enzyme: 1-Acyl-sn-glycerol-3-phosphate acyltransferase epsilon (AGPAT5)
4. Cytidine triphosphate + PA(i-13:0/i-22:0) => Pyrophosphate + CDP-DG(i-13:0/i-22:0); enzyme: Phosphatidate cytidylyltransferase 2 (CDS2)
5. CDP-DG(i-13:0/i-22:0) + Glycerol 3-phosphate => PGP(i-13:0/i-22:0) + Cytidine monophosphate; enzyme: CDP-diacylglycerol--glycerol-3-phosphate 3-phosphatidyltransferase, mitochondrial (PGS1)

Proteins
Glycerol-3-phosphate dehydrogenase [NAD(+)], cytoplasmic (GPD1, P21695); 1-Acyl-sn-glycerol-3-phosphate acyltransferase epsilon (AGPAT5, Q9NUQ2); Phosphatidate cytidylyltransferase 2 (CDS2, O95674); CDP-diacylglycerol--glycerol-3-phosphate 3-phosphatidyltransferase, mitochondrial (PGS1, Q32NB8); Phosphatidylglycerophosphatase and protein-tyrosine phosphatase 1 (PTPMT1, Q8WUK0); Cardiolipin synthase (CRLS1, Q9UJA2); Glycerol-3-phosphate acyltransferase

Genes in the diagram
GPAM

Metabolites
CDP-DG(a-21:0/i-19:0); CDP-DG(i-13:0/i-22:0); Coenzyme A; Cytidine monophosphate; Cytidine triphosphate; Dihydroxyacetone phosphate; Glycerol 3-phosphate; Hydrogen Ion; Isodocosanoyl-CoA; Isotridecanoyl-CoA; LysoPA(i-13:0/0:0); NAD; NADH; PA(i-13:0/i-22:0); PG(16:0/16:0); PGP(i-13:0/i-22:0); Phosphate; Pyrophosphate; Water

References
PMID 16678169, PMID 21173190, PMID 22409430, PMID 16460752, PMID 18238778, PMID 24549054, PMID 7772607, PMID 14702039, PMID 17974005